model_Formicicum_BIT2 (pg42876/Formicicum_project): Sterol Biosynthesis
Organism: an organism or community that the file does not name
5 reactions and 2 genes.
The model file names no subsystems; reactions are grouped by the subsystem or pathway that their identifiers have in BiGG, VMH, KEGG or MetaCyc, so a group may be only a fragment of its pathway.

1. coa_c + 2.0 nadp_c + mev__R_c ← 2.0 h_c + 2.0 nadph_c + hmgcoa_c (HMGCOAR), EC 1.1.1.34
   2 H+ + 2 NADPH + Hydroxymethylglutaryl CoA => 2 NADP+ + CoA + R Mevalonate  (cytosol)
   Genes: EKF86087

2. gtp_c + mev__R_c → gdp_c + h_c + 5pmev_c (MEVK3), EC 2.7.1.36
   GTP + R Mevalonate => GDP + H+ + R 5 Phosphomevalonate  (cytosol)
   Genes: EKF85911

3. ctp_c + mev__R_c → cdp_c + h_c + 5pmev_c (MEVK2), EC 2.7.1.36
   CTP + R Mevalonate => H+ + R 5 Phosphomevalonate + CDP  (cytosol)
   Genes: EKF85911

4. utp_c + mev__R_c → h_c + udp_c + 5pmev_c (MEVK4), EC 2.7.1.36
   UTP + R Mevalonate => H+ + R 5 Phosphomevalonate + UDP  (cytosol)
   Genes: EKF85911

5. atp_c + mev__R_c → adp_c + h_c + 5pmev_c (MEVK1), EC 2.7.1.36
   ATP + R Mevalonate => H+ + R 5 Phosphomevalonate + ADP  (cytosol)
   Genes: EKF85911

Genes: EKF85911, EKF86087